1752-0509-4-140-s5 (pvilaca/metabolicmodels): Inositol Phosphate Metabolism
Organism: Mus musculus
64 reactions and 59 genes.

reaction | equation | compartment | EC | gene rule | PMID
MI1346PKn: Inositol-1,3,4,6-tetrakisphosphate 5-kinase, nucleus | ATP C10H12N5O13P3 + 1D-myo-Inositol 1,3,4,6-tetrakisphosphate => ADP C10H12N5O10P2 + H+ + 1D myo Inositol 1 3 4 5 6 pentakisphosphate C6H7O21P5 | nucleus | - | Ipmk | -
MI1PS: Myo Inositol 1 phosphate synthase | D-Glucose 6-phosphate => mi1p-D(c) | cytosol | 5.5.1.4 | Isyna1 | -
MI1PP: Myo-inositol 1-phosphatase | H2O + mi1p-D(c) => Myo-Inositol + Phosphate | cytosol | 3.1.3.25 | (Impa1) or (Impa2) | -
INOSTO: Myo-Inositol:oxygen oxidoreductase | Myo-Inositol + O2 => D-Glucuronate + H+ + H2O | cytosol | 1.13.99.1 | Miox | -
MI3456PK: Inositol-3,4,5,6-tetrakisphosphate 1-kinase | ATP C10H12N5O13P3 + 1D-myo-Inositol 3,4,5,6-tetrakisphosphate => ADP C10H12N5O10P2 + H+ + 1D myo Inositol 1 3 4 5 6 pentakisphosphate C6H7O21P5 | cytosol | - | - | -
MI13456PK: Inositol-1,3,4,5,6-pentakisphosphate 2-kinase | ATP C10H12N5O13P3 + 1D myo Inositol 1 3 4 5 6 pentakisphosphate C6H7O21P5 => ADP C10H12N5O10P2 + H+ + Myo-Inositol hexakisphosphate | cytosol | - | - | -
PI4P3Ker: Phosphatidylinositol 4-phosphate 3-kinase, endoplasmic reticulum | ATP C10H12N5O13P3 + 1-Phosphatidyl-1D-myo-inositol 4-phosphate (Homo sapiens) => ADP C10H12N5O10P2 + H+ + Phosphatidylinositol-3,4-bisphosphate (Homo sapiens) | endoplasmic reticulum | - | Pik3c2b | -
PI5P3Ker: Phosphatidylinositol-5-phosphate 3-kinase, endoplasmic reticulum | ATP C10H12N5O13P3 + 1-Phosphatidyl-1D-myo-inositol 5-phosphate (Homo sapiens) => ADP C10H12N5O10P2 + H+ + Phosphatidylinositol-3,5-bisphosphate (Homo sapiens) | endoplasmic reticulum | - | Pik3c2b | -
PIK3er: Phosphatidylinositol 3-kinase, endoplasmic reticulum | ATP C10H12N5O13P3 + Phosphatidylinositol (homo sapiens) => ADP C10H12N5O10P2 + H+ + 1-Phosphatidyl-1D-myo-inositol 3-phosphate (Homo sapiens) | endoplasmic reticulum | - | Pik3c2b | -
PMI12346PH: 5 diphosphoinositol 1 2 3 4 6 pentakisphosphate diphosphohydrolase | H2O + 5 Diphosphoinositol pentakisphosphate C6H6O27P7 => H+ + Myo-Inositol hexakisphosphate + Phosphate | cytosol | 3.6.1.52 | (Ip6k3) or (Ip6k1) or (Ip6k1) | -
PMI12346PHn: 5-diphosphoinositol-1,2,3,4,6-pentakisphosphate diphosphohydrolase, nuclear | H2O + 5 Diphosphoinositol pentakisphosphate C6H6O27P7 => H+ + Myo-Inositol hexakisphosphate + Phosphate | nucleus | 3.6.1.52 | (Ip6k2) or (Ip6k1) or (Ip6k2) or (Ip6k2) or (Ip6k1) or (Ip6k2) or (Ip6k3) or (Ip6k2) or (Ip6k2) | -
PMI1346PH: Diphosphoinositol 1 3 4 6 tetrakisphosphate diphosphohydrolase | H2O + Diphosphoinositol tetrakisphosphate C6H7O24P6 => H+ + 1D myo Inositol 1 3 4 5 6 pentakisphosphate C6H7O21P5 + Phosphate | cytosol | - | (Ip6k3) or (Ip6k1) or (Ip6k1) | -
PMI1346PHn: Diphosphoinositol-1,3,4,6-tetrakisphosphate diphosphohydrolase, nucleus | H2O + Diphosphoinositol tetrakisphosphate C6H7O24P6 => H+ + 1D myo Inositol 1 3 4 5 6 pentakisphosphate C6H7O21P5 + Phosphate | nucleus | - | (Ip6k3) or (Ip6k2) or (Ip6k1) or (Ip6k2) or (Ip6k2) or (Ip6k1) or (Ip6k2) or (Ip6k2) or (Ip6k2) | -
MI1345PKn: Inositol 1 3 4 5 triphosphate 6 kinase  nucleus | ATP C10H12N5O13P3 + 1D myo Inositol 1 3 4 5 tetrakisphosphate C6H8O18P4 => ADP C10H12N5O10P2 + H+ + 1D myo Inositol 1 3 4 5 6 pentakisphosphate C6H7O21P5 | nucleus | - | Ipmk | -
MI1345PP: D-myo-Inositol 1,3,4,5-tetrakisphosphate 5-phosphohydrolase | H2O + 1D myo Inositol 1 3 4 5 tetrakisphosphate C6H8O18P4 => 1D-myo-Inositol 1,3,4-trisphosphate + Phosphate | cytosol | - | (Inpp5d) or (Synj1) or (Inppl1) or (27124) or (Synj1) or (27124) or (Inpp5b) or (Inpp5e) or (Inpp5a) | -
MI134P4P: Inositol-1,3,4-trisphosphate 4-phosphatase | H2O + 1D-myo-Inositol 1,3,4-trisphosphate => 1D-myo-Inositol 1,3-bisphosphate + Phosphate | cytosol | 3.1.3.66 | - | -
MI13PP: Inositol-1,3-bisphosphate 3-phosphatase | H2O + 1D-myo-Inositol 1,3-bisphosphate => mi1p-D(c) + Phosphate | cytosol | 3.1.3.64 | - | -
MI134PK: ATP:1D-myo-inositol-1,3,4-trisphosphate 6-phosphotransferase | ATP C10H12N5O13P3 + 1D-myo-Inositol 1,3,4-trisphosphate => ADP C10H12N5O10P2 + H+ + 1D-myo-Inositol 1,3,4,6-tetrakisphosphate | cytosol | 2.7.1.159 | - | -
MI134PP: D-myo-Inositol 1,3,4-trisphosphate 1-phosphohydrolase | H2O + 1D-myo-Inositol 1,3,4-trisphosphate => 1D-myo-Inositol 3,4-bisphosphate + Phosphate | cytosol | 3.1.3.57 | Inpp1 | -
MI34PP: D-myo-Inositol-3,4-bisphosphate 4-phosphohydrolase | H2O + 1D-myo-Inositol 3,4-bisphosphate => mi3p-D(c) + Phosphate | cytosol | 3.1.3.66 | (Inpp4a) or (Inpp4a) or (Inpp4b) | -
MI3PP: 1D-myo-Inositol 3-phosphate phosphohydrolase | H2O + mi3p-D(c) => Myo-Inositol + Phosphate | cytosol | 3.1.3.25 | (Impa1) or (Impa2) | -
MI1456PKn: Inositol 1 4 5 6  tetrakisphosphate 3 kinase  nucleus | ATP C10H12N5O13P3 + 1D myo Inositol 1 4 5 6 tetrakisphosphate C6H8O18P4 => ADP C10H12N5O10P2 + H+ + 1D myo Inositol 1 3 4 5 6 pentakisphosphate C6H7O21P5 | nucleus | - | Ipmk | -
MI145P6Kn: Inositol 1 4 5 triphosphate 6 kinase  nucleus | ATP C10H12N5O13P3 + 1D myo Inositol 1 4 5 trisphosphate C6H9O15P3 => ADP C10H12N5O10P2 + H+ + 1D myo Inositol 1 4 5 6 tetrakisphosphate C6H8O18P4 | nucleus | - | Ipmk | -
MI145PK: Inositol-1,4,5-trisphosphate 3-kinase | ATP C10H12N5O13P3 + 1D myo Inositol 1 4 5 trisphosphate C6H9O15P3 => ADP C10H12N5O10P2 + H+ + 1D myo Inositol 1 3 4 5 tetrakisphosphate C6H8O18P4 | cytosol | - | (Itpka) or (Itpkc) or (Itpkb) | -
MI145PKn: Inositol 1 4 5 trisphosphate 3 kinase  nucleus | ATP C10H12N5O13P3 + 1D myo Inositol 1 4 5 trisphosphate C6H9O15P3 => ADP C10H12N5O10P2 + H+ + 1D myo Inositol 1 3 4 5 tetrakisphosphate C6H8O18P4 | nucleus | - | Ipmk | -
MI145PP: D-myo-Inositol-1,4,5-trisphosphate 5-phosphohydrolase | H2O + 1D myo Inositol 1 4 5 trisphosphate C6H9O15P3 => 1D-myo-Inositol 1,4-bisphosphate + Phosphate | cytosol | - | (Inpp5d) or (Synj1) or (Inppl1) or (27124) or (Synj1) or (27124) or (Inpp5b) or (Inpp5e) or (Inpp5a) | -
MI14P4P: Inositol-1,4-bisphosphate 4-phosphatase | H2O + 1D-myo-Inositol 1,4-bisphosphate => mi1p-D(c) + Phosphate | cytosol | - | - | -
MI14PP: D-myo-Inositol-1,4-bisphosphate 1-phosphohydrolase | H2O + 1D-myo-Inositol 1,4-bisphosphate => mi4p-D(c) + Phosphate | cytosol | 3.1.3.57 | Inpp1 | -
MI4PP: 1D-myo-Inositol 4-phosphate phosphohydrolase | H2O + mi4p-D(c) => Myo-Inositol + Phosphate | cytosol | 3.1.3.25 | (Impa1) or (Impa2) | -
PI345P3P: Phosphatidylinositol-3,4,5-trisphosphate 3-phosphatase | H2O + Phosphatidylinositol-3,4,5-trisphosphate (Homo sapiens) => Phosphatidylinositol 4,5-bisphosphate (Homo sapiens) + Phosphate | cytosol | - | Pten | -
PI45P3K: Phosphatidylinositol 4,5-bisphosphate 3-kinase | ATP C10H12N5O13P3 + Phosphatidylinositol 4,5-bisphosphate (Homo sapiens) => ADP C10H12N5O10P2 + H+ + Phosphatidylinositol-3,4,5-trisphosphate (Homo sapiens) | cytosol | - | (Pik3ca and Pik3r3) or (Pik3cd and Pik3r1) or (Pik3ca and Pik3r1) or (Pik3r1 and Pik3cb) or (Pik3cd and Pik3r1) or (Hcst and Pik3cg) or (Pik3cd and Pik3r2) or (Pik3cb and Pik3r1) or (Pik3r3 and Pik3cb) or (Pik3r2 and Pik3cb) or (Pik3cb and Pik3r1) or (Pik3ca and Pik3r1) or (Pik3r1 and Pik3ca) or (Pik3r5 and Pik3cg) or (Pik3cd and Pik3r3) or (Pik3r1 and Pik3cd) or (Pik3r2 and Pik3ca) | -
PI45P4P: Phosphatidylinositol-4,5-bisphosphate 4-phosphatase | H2O + Phosphatidylinositol 4,5-bisphosphate (Homo sapiens) => 1-Phosphatidyl-1D-myo-inositol 5-phosphate (Homo sapiens) + Phosphate | cytosol | - | - | -
PI5P3K: Phosphatidylinositol-5-phosphate 3-kinase | ATP C10H12N5O13P3 + 1-Phosphatidyl-1D-myo-inositol 5-phosphate (Homo sapiens) => ADP C10H12N5O10P2 + H+ + Phosphatidylinositol-3,5-bisphosphate (Homo sapiens) | cytosol | - | (Pik3r1 and Pik3cb) or (Pik3r5 and Pik3cg) or (Pik3r1 and Pik3ca) or (Pik3cd and Pik3r1) or (Pik3c2b) or (Pik3c2a) or (Pik3cd and Pik3r2) or (Pik3r1 and Pik3cd) or (Pik3r2 and Pik3cb) or (Pik3ca and Pik3r1) or (Pik3c2g) or (Pik3ca and Pik3r3) or (Pik3cb and Pik3r1) or (Hcst and Pik3cg) or (Pik3r3 and Pik3cb) or (Pik3cd and Pik3r1) or (Pik3r2 and Pik3ca) or (Pik3c3) or (Pik3cd and Pik3r3) or (Pik3cb and Pik3r1) or (Pik3ca and Pik3r1) | -
PI35P3P: Phosphatidylinositol-3,5-bisphosphate 3-phosphatase | H2O + Phosphatidylinositol-3,5-bisphosphate (Homo sapiens) => 1-Phosphatidyl-1D-myo-inositol 5-phosphate (Homo sapiens) + Phosphate | cytosol | - | (Mtmr3) or (Mtmr3) or (Mtmr3) | -
PI5P4K: Phosphatidylinositol-5-phosphate 4-kinase | ATP C10H12N5O13P3 + 1-Phosphatidyl-1D-myo-inositol 5-phosphate (Homo sapiens) => ADP C10H12N5O10P2 + H+ + Phosphatidylinositol 4,5-bisphosphate (Homo sapiens) | cytosol | - | (Pi4ka) or (Pi4k2a) or (Pi4kb) | -
PI45P5P: Phosphatidylinositol-4,5-bisphosphate 5-phosphatase | H2O + Phosphatidylinositol 4,5-bisphosphate (Homo sapiens) => 1-Phosphatidyl-1D-myo-inositol 4-phosphate (Homo sapiens) + Phosphate | cytosol | - | (Synj1) or (Inpp5e) or (Ocrl) or (Synj2) or (Synj1) or (Ocrl) or (Inpp5b) | -
PI4P3K: Phosphatidylinositol 4-phosphate 3-kinase | ATP C10H12N5O13P3 + 1-Phosphatidyl-1D-myo-inositol 4-phosphate (Homo sapiens) => ADP C10H12N5O10P2 + H+ + Phosphatidylinositol-3,4-bisphosphate (Homo sapiens) | cytosol | - | (Pik3ca and Pik3r1) or (Pik3c2a) or (Pik3cb and Pik3r1) or (Pik3cd and Pik3r1) or (Pik3r1 and Pik3cd) or (Pik3r2 and Pik3cb) or (Pik3r1 and Pik3cb) or (Pik3r2 and Pik3ca) or (Pik3r5 and Pik3cg) or (Pik3cd and Pik3r2) or (Pik3c2g) or (Pik3r1 and Pik3ca) or (Pik3cd and Pik3r1) or (Pik3ca and Pik3r3) or (Pik3cb and Pik3r1) or (Pik3c2b) or (Pik3cd and Pik3r3) or (Pik3r3 and Pik3cb) or (Pik3ca and Pik3r1) or (Hcst and Pik3cg) | -
PI34P5K: Phosphatidylinositol 3,4-bisphosphate 5-kinase | ATP C10H12N5O13P3 + Phosphatidylinositol-3,4-bisphosphate (Homo sapiens) => ADP C10H12N5O10P2 + H+ + Phosphatidylinositol-3,4,5-trisphosphate (Homo sapiens) | cytosol | - | (Pip5k1a) or (Pip5k1c) or (Pip5k1b) | -
PI4PP: Phosphatidylinositol-4-phosphate 4-phosphatase | H2O + 1-Phosphatidyl-1D-myo-inositol 4-phosphate (Homo sapiens) => Phosphatidylinositol (homo sapiens) + Phosphate | cytosol | - | - | -
PIK3: Phosphatidylinositol 3-kinase | ATP C10H12N5O13P3 + Phosphatidylinositol (homo sapiens) => ADP C10H12N5O10P2 + H+ + 1-Phosphatidyl-1D-myo-inositol 3-phosphate (Homo sapiens) | cytosol | - | (Pik3r1 and Pik3ca) or (Pik3cd and Pik3r1) or (Pik3c2a) or (Pik3r1 and Pik3cb) or (Pik3cd and Pik3r1) or (Pik3r1 and Pik3cd) or (Pik3cb and Pik3r1) or (Pik3cb and Pik3r1) or (Pik3ca and Pik3r1) or (Pik3r5 and Pik3cg) or (Pik3cd and Pik3r2) or (Pik3c2g) or (Pik3ca and Pik3r1) or (Pik3r3 and Pik3cb) or (Pik3r2 and Pik3ca) or (Pik3ca and Pik3r3) or (Pik3c2b) or (Pik3cd and Pik3r3) or (Pik3r2 and Pik3cb) or (Pik3c3) or (Hcst and Pik3cg) | -
PI3P4K: Phosphatidylinositol 3-phosphate 4-kinase | ATP C10H12N5O13P3 + 1-Phosphatidyl-1D-myo-inositol 3-phosphate (Homo sapiens) => ADP C10H12N5O10P2 + H+ + Phosphatidylinositol-3,4-bisphosphate (Homo sapiens) | cytosol | - | (Pi4k2a) or (Pi4ka) or (Pip5k1a) or (Pip5k1c) or (Pip5k1b) or (Pi4kb) | -
PI3P5K: Phosphatidylinositol 3-phosphate 5-kinase | ATP C10H12N5O13P3 + 1-Phosphatidyl-1D-myo-inositol 3-phosphate (Homo sapiens) => ADP C10H12N5O10P2 + H+ + Phosphatidylinositol-3,5-bisphosphate (Homo sapiens) | cytosol | - | (Pip5k1a) or (Pip5k1c) or (Pip5k1b) | -
PI3PP: Phosphatidylinositol-3-phosphate 3-phosphatase | H2O + 1-Phosphatidyl-1D-myo-inositol 3-phosphate (Homo sapiens) => Phosphatidylinositol (homo sapiens) + Phosphate | cytosol | - | (Mtmr3) or (Mtmr3) or (Mtmr3) | -
PIK5: Phosphatidylinositol 5-kinase | ATP C10H12N5O13P3 + Phosphatidylinositol (homo sapiens) => ADP C10H12N5O10P2 + H+ + 1-Phosphatidyl-1D-myo-inositol 5-phosphate (Homo sapiens) | cytosol | - | (Pip5k1a) or (Pip5k1c) or (Pip5k1b) | -
PI45PLC: Phosphatidylinositol 4,5-bisphosphate phospholipase C | H2O + Phosphatidylinositol 4,5-bisphosphate (Homo sapiens) => Diacylglycerol (homo sapiens) + H+ + 1D myo Inositol 1 4 5 trisphosphate C6H9O15P3 | cytosol | - | (Plch2) or (Plcb4) or (Plcd1) or (Plcd3) or (Plcz1) or (Plcd4) or (5334) or (Plcb3) or (Plcb4) or (Plch1) or (Plcb1) or (Plcxd2) or (Plcg1) or (Plcg1) or (Plcb1) or (Plce1) or (Plcb2) or (Plcg2) | -
PI345P3Pn: Phosphatidylinositol-3,4,5-trisphosphate 3-phosphatase, nuclear | H2O + Phosphatidylinositol-3,4,5-trisphosphate (Homo sapiens) => Phosphatidylinositol 4,5-bisphosphate (Homo sapiens) + Phosphate | nucleus | - | Pten | -
PI45P3Kn: Phosphatidylinositol 4,5-bisphosphate 3-kinase, nuclear | ATP C10H12N5O13P3 + Phosphatidylinositol 4,5-bisphosphate (Homo sapiens) => ADP C10H12N5O10P2 + H+ + Phosphatidylinositol-3,4,5-trisphosphate (Homo sapiens) | nucleus | - | - | -
PI345P5Pn: Phosphatidylinositol-3,4,5-trisphosphate 5-phosphatase, nuclear | H2O + Phosphatidylinositol-3,4,5-trisphosphate (Homo sapiens) => Phosphatidylinositol-3,4-bisphosphate (Homo sapiens) + Phosphate | nucleus | - | - | -
PI34P3Pn: Phosphatidylinositol-3,4-bisphosphate 3-phosphatase, nuclear | H2O + Phosphatidylinositol-3,4-bisphosphate (Homo sapiens) => 1-Phosphatidyl-1D-myo-inositol 4-phosphate (Homo sapiens) + Phosphate | nucleus | - | - | -
PI4P3Kn: Phosphatidylinositol 4-phosphate 3-kinase, nuclear | ATP C10H12N5O13P3 + 1-Phosphatidyl-1D-myo-inositol 4-phosphate (Homo sapiens) => ADP C10H12N5O10P2 + H+ + Phosphatidylinositol-3,4-bisphosphate (Homo sapiens) | nucleus | - | - | -
PI34P4Pn: Phosphatidylinositol-3,4-bisphosphate 4-phosphatase, nuclear | H2O + Phosphatidylinositol-3,4-bisphosphate (Homo sapiens) => 1-Phosphatidyl-1D-myo-inositol 3-phosphate (Homo sapiens) + Phosphate | nucleus | - | - | -
PI3P3Pn: Phosphatidylinositol-3-phosphate 3-phosphatase, nuclear | H2O + 1-Phosphatidyl-1D-myo-inositol 3-phosphate (Homo sapiens) => Phosphatidylinositol (homo sapiens) + Phosphate | nucleus | - | - | -
PIK3n: Phosphatidylinositol 3-kinase, nuclear | ATP C10H12N5O13P3 + Phosphatidylinositol (homo sapiens) => ADP C10H12N5O10P2 + H+ + 1-Phosphatidyl-1D-myo-inositol 3-phosphate (Homo sapiens) | nucleus | - | - | -
PI3P4Kn: Phosphatidylinositol 3-phosphate 4-kinase, nuclear | ATP C10H12N5O13P3 + 1-Phosphatidyl-1D-myo-inositol 3-phosphate (Homo sapiens) => ADP C10H12N5O10P2 + H+ + Phosphatidylinositol-3,4-bisphosphate (Homo sapiens) | nucleus | - | - | -
PI34P5Kn: Phosphatidylinositol 3,4-bisphosphate 5-kinase, nuclear | ATP C10H12N5O13P3 + Phosphatidylinositol-3,4-bisphosphate (Homo sapiens) => ADP C10H12N5O10P2 + H+ + Phosphatidylinositol-3,4,5-trisphosphate (Homo sapiens) | nucleus | - | - | -
PIK4n: Phosphatidylinositol 4-kinase, nuclear | ATP C10H12N5O13P3 + Phosphatidylinositol (homo sapiens) => ADP C10H12N5O10P2 + H+ + 1-Phosphatidyl-1D-myo-inositol 4-phosphate (Homo sapiens) | nucleus | - | - | -
PI4P4Pn: Phosphatidylinositol-4-phosphate 4-phosphatase, nuclear | H2O + 1-Phosphatidyl-1D-myo-inositol 4-phosphate (Homo sapiens) => Phosphatidylinositol (homo sapiens) + Phosphate | nucleus | - | - | -
PIK5n: Phosphatidylinositol 5-kinase, nuclear | ATP C10H12N5O13P3 + Phosphatidylinositol (homo sapiens) => ADP C10H12N5O10P2 + H+ + 1-Phosphatidyl-1D-myo-inositol 5-phosphate (Homo sapiens) | nucleus | - | - | -
PI5P4Kn: Phosphatidylinositol-5-phosphate 4-kinase, nuclear | ATP C10H12N5O13P3 + 1-Phosphatidyl-1D-myo-inositol 5-phosphate (Homo sapiens) => ADP C10H12N5O10P2 + H+ + Phosphatidylinositol 4,5-bisphosphate (Homo sapiens) | nucleus | - | - | -
PI45P5Pn: Phosphatidylinositol-4,5-bisphosphate 5-phosphatase, nuclear | H2O + Phosphatidylinositol 4,5-bisphosphate (Homo sapiens) => 1-Phosphatidyl-1D-myo-inositol 4-phosphate (Homo sapiens) + Phosphate | nucleus | - | - | -
PI4P5Kn: Phosphatidylinositol 4-phosphate 5-kinase, nuclear | ATP C10H12N5O13P3 + 1-Phosphatidyl-1D-myo-inositol 4-phosphate (Homo sapiens) => ADP C10H12N5O10P2 + H+ + Phosphatidylinositol 4,5-bisphosphate (Homo sapiens) | nucleus | - | - | -
PI45PLCn: Phosphatidylinositol 4,5-bisphosphate phospholipase C, nucleus | H2O + Phosphatidylinositol 4,5-bisphosphate (Homo sapiens) => Diacylglycerol (homo sapiens) + H+ + 1D myo Inositol 1 4 5 trisphosphate C6H9O15P3 | nucleus | - | (Plcb1) or (Plcb1) | -
PI4PLCn: Phosphatidylinositol 4-phosphate phospholipase C, nucleus | H2O + 1-Phosphatidyl-1D-myo-inositol 4-phosphate (Homo sapiens) => Diacylglycerol (homo sapiens) + H+ + 1D-myo-Inositol 1,4-bisphosphate | nucleus | - | (Plcb1) or (Plcb1) | -
PIPLCn: Phosphatidylinositol phospholipase C, nucleus | H2O + Phosphatidylinositol (homo sapiens) => Diacylglycerol (homo sapiens) + H+ + mi1p-D(n) | nucleus | - | (Plcb1) or (Plcb1) | -